C_acetobutylicum (DriesClose/Validation-PaRMMoSaHN): mevalonate pathway II (archaea)
Organism: an organism or community that the file does not name
5 reactions and 3 genes.

reaction | equation | compartment | EC | gene rule | PMID
Acetyl-CoA:acetyl-CoA C-acetyltransferase | 2 Acetyl-CoA <=> CoA + Acetoacetyl-CoA | cytosol | 2.3.1.16, 2.3.1.9 | BCPNCO_14705 or BCPNCO_19510 | -
Isopentenyl-diphosphate delta3-delta2-isomerase | Isopentenyldiphosphate <=> DMAPP | cytosol | 5.3.3.2 | - | -
butanoyl-CoA:acetyl-CoA C-butanoyltransferase | Acetyl-CoA + Butyryl-CoA <=> CoA + 3-Oxohexanoyl-CoA | cytosol | 2.3.1.9, 2.3.1.16 | BCPNCO_14705 or BCPNCO_19510 | -
ATP:(R)-mevalonate 5-phosphotransferase | ATP + Mevalonic acid => H+ + ADP + 5-phosphomevalonate | cytosol | 2.7.1.36 | BCPNCO_15600 | -
Isopentenyl phosphate isomerase | Isopentenyl phosphate <=> DMAP | cytosol | 5.3.3.2 | - | -